Generated by homology with MetaCyc database (JunGeng/Microbiota-D3): gluconeogenesis III
Organism: Parabacteroides distasonis ATCC 8503
9 reactions and 13 genes.

1. 2,3-bisphosphoglycerate-dependent phosphoglycerate mutase (RXN-15513), EC 5.4.2.11
   2-phospho-D-glycerate ⇌ 3-phospho-D-glycerate  (system)
   Genes: WP_005857811.1

2. phosphoglycerate kinase;3-phosphoglycerate kinase (PHOSGLYPHOS-RXN), EC 2.7.2.3
   ATP + 3-phospho-D-glycerate ⇌ ADP + 3-phospho-D-glyceroyl-phosphate  (system)
   Genes: FQN59_RS00810

3. glyceraldehyde-3-phosphate dehydrogenase;NAD-dependent glyceraldehyde-3-phosphate dehydrogenase;NAD+-dependent glyceraldehyde-3-phosphate dehydrogenase;glyceraldehyde 3-phosphate dehydrogenase (GAPOXNPHOSPHN-RXN), EC 1.2.1.12
   D-glyceraldehyde 3-phosphate + NAD+ + phosphate ⇌ 3-phospho-D-glyceroyl-phosphate + NADH + H+  (system)
   Genes: gap

4. fructose-bisphosphate aldolase;fructose-1,6-bisphosphate aldolase;D-fructose-1,6-bisphosphate D-glyceraldehyde-3-phosphate-lyase (glycerone-phosphate-forming);fructose bisphosphate aldolase;D-fructose 1,6-bisphosphate aldolase (F16ALDOLASE-RXN), EC 4.1.2.13
   beta-D-fructose 1,6-bisphosphate ⇌ glycerone phosphate + D-glyceraldehyde 3-phosphate  (system)
   Genes: WP_011966470.1

5. triose phosphate isomerase;D-glyceraldehyde-3-phosphate aldose-ketose-isomerase;triosephosphate isomerase;triose-phosphate isomerase (TRIOSEPISOMERIZATION-RXN), EC 5.3.1.1
   D-glyceraldehyde 3-phosphate ⇌ glycerone phosphate  (system)
   Genes: WP_005860982.1

6. enolase;phosphoglycerate enolase;phosphopyruvate hydratase (2PGADEHYDRAT-RXN), EC 4.2.1.11
   2-phospho-D-glycerate ⇌ phosphoenolpyruvate + H2O  (system)
   Genes: WP_005854019.1 or eno

7. pyruvate carboxylase (PYRUVATE-CARBOXYLASE-RXN), EC 6.4.1.1
   ATP + hydrogencarbonate + pyruvate → ADP + oxaloacetate + H+ + phosphate  (system)
   Genes: WP_008774450.1 or WP_009276414.1 or WP_011966555.1

8. malate dehydrogenase;malate dehydrogenase (NAD-linked);malate dehydrogenase (NAD) (MALATE-DEH-RXN), EC 1.1.1.37
   (S)-malate + NAD+ ⇌ NADH + oxaloacetate + H+  (system)
   Genes: mdh

9. phosphohexose isomerase;phosphoglucose isomerase;glucose-6-phosphate isomerase;Glucose-6-phosphate isomerase;glucose 6-phosphate isomerase (PGLUCISOM-RXN), EC 5.3.1.9
   D-glucose-6-phosphate ⇌ beta-D-fructofuranose 6-phosphate  (system)
   Genes: WP_009276520.1 or WP_011967258.1